photorespiration in Arabidopsis thaliana
Subsystem of Model Exported from COBRA Toolbox (emilpaulitz/PCM), a genome-scale metabolic model of Arabidopsis thaliana. It holds 8 reactions and 26 genes.

- NAD+ + Malate <=> NADH + Oxaloacetate + H+, proton in the chloroplast. (S)-malate:NAD+ oxidoreductase (EC 1.1.1.37), encoded by LOC107769200 or LOC107783258 or LOC107788327 or LOC107791360 or LOC107821463. Rhea 21432, 21433; KEGG R00342; MetaNetX MNXR101439.
- NAD+ + (R)-N6-dihydrolipoyl-L-lysyl-(protein) <=> NADH + H+, proton + (R)-N6-lipoyl-L-lysyl-[protein] in the chloroplast. dihydrolipoylprotein:NAD+ oxidoreductase (EC 1.8.1.4), encoded by (lcl_NW_015910174.1_prot_XP_016460262.1_53694 or lcl_NW_015910174.1_prot_XP_016460263.1_53695 or lcl_NW_015910174.1_prot_XP_016460264.1_53696 or lcl_NW_015941866.1_prot_XP_016485574.1_76489 or lcl_NW_015941866.1_prot_XP_016485575.1_76490) and (lcl_NW_015806672.1_prot_XP_016494482.1_8890 or lcl_NW_015827057.1_prot_XP_016502929.1_16519 or lcl_NW_015936778.1_prot_XP_016482274.1_73518) and (lcl_NW_015895534.1_prot_XP_016447704.1_42435 or lcl_NW_015940529.1_prot_XP_016484703.1_75693) and (lcl_NW_015798290.1_prot_XP_016459455.1_5259 or lcl_NW_015906973.1_prot_XP_016457120.1_50881). KEGG R03815; MetaNetX MNXR144967.
- H2O, water + Glycine + 5,10-Methylenetetrahydrofolate <=> Serine + 5,6,7,8-Tetrahydrofolate in the chloroplast. 5,10-Methylenetetrahydrofolate:glycine hydroxymethyltransferase (EC 2.1.2.1), encoded by LOC107779841 or lcl_NW_015931685.1_prot_XP_016478433.1_70072. Rhea 15481, 15482; KEGG R00945; MetaNetX MNXR188117.
- Glycerate [chloroplast] <=> D-glycerate [cytosol] + photorespiration exchange constraint [chloroplast]. glycerate transporter, no gene assigned.
- Glycolate [chloroplast] <=> Glycolate [cytosol] + photorespiration exchange constraint [chloroplast]. glycolate transporter, no gene assigned.
- Adenosine 5-triphosphate + Glycerate => Adenosine 5-diphosphate + H+, proton + 3-Phosphoglycerate in the chloroplast. GCEA kinase (EC 2.7.1.31), no gene assigned. Rhea 23516, 23517; KEGG R01514; MetaNetX MNXR100328.
- O2, oxygen + Ribulose 1,5-bisphosphate + 3 rubisco carboxylation/oxygenation constraint => 2 H+, proton + 3-Phosphoglycerate + 2-Phosphoglycolate in the chloroplast. RuBisCO (EC 4.1.1.39), encoded by ((lcl_NC_001879.2_prot_NP_054507.1_33 or lcl_NC_001879.2_prot_NP_054507.1_84034 or lcl_NW_015922619.1_prot_XP_016471368.1_63718) and RBCS1A) or ((lcl_NC_001879.2_prot_NP_054507.1_33 or lcl_NC_001879.2_prot_NP_054507.1_84034 or lcl_NW_015922619.1_prot_XP_016471368.1_63718) and RBCS3B) or ((lcl_NC_001879.2_prot_NP_054507.1_33 or lcl_NC_001879.2_prot_NP_054507.1_84034 or lcl_NW_015922619.1_prot_XP_016471368.1_63718) and RBCS2B) or ((lcl_NC_001879.2_prot_NP_054507.1_33 or lcl_NC_001879.2_prot_NP_054507.1_84034 or lcl_NW_015922619.1_prot_XP_016471368.1_63718) and RBCS1B). Rhea 36631, 36632; KEGG R03140; MetaNetX MNXR191183.
- H2O, water + 2-Phosphoglycolate => Orthophosphate + Glycolate in the chloroplast. 2-phosphoglycolate phosphohydrolase (EC 3.1.3.18), no gene assigned. Rhea 14369, 14370; KEGG R01334; MetaNetX MNXR102543.